# Biosynthesis of nucleotide sugars - Fusobacterium animalis 7_1
KEGG pathway fne01250
Organism: Fusobacterium animalis 7_1 (Prokaryotes > Bacteria > Fusobacteriota > Fusobacterium)
Genes are placed on KEGG's reference pathway by orthology. The organism may not use every step.
Class: Pathway map

UDP-MurNAc biosynthesis, Fru-6P => UDP-MurNAc (module M00995, complete in this genome):
Step 1: D-Fructose 6-phosphate => D-Glucosamine 6-phosphate. L-Glutamine + D-Fructose 6-phosphate <=> L-Glutamate + D-Glucosamine 6-phosphate (R00768, EC 2.6.1.16). Catalysed by glutamine---fructose-6-phosphate transaminase (isomerizing): FSDG_01113.
Step 2: D-Glucosamine 6-phosphate => alpha-D-Glucosamine 1-phosphate. alpha-D-Glucosamine 1-phosphate <=> D-Glucosamine 6-phosphate (R02060, EC 5.4.2.10). Catalysed by phosphoglucosamine mutase: FSDG_00088.
Step 3: alpha-D-Glucosamine 1-phosphate => N-Acetyl-alpha-D-glucosamine 1-phosphate. Acetyl-CoA + alpha-D-Glucosamine 1-phosphate <=> CoA + N-Acetyl-alpha-D-glucosamine 1-phosphate (R05332, EC 2.3.1.157). Catalysed by bifunctional UDP-N-acetylglucosamine pyrophosphorylase / glucosamine-1-phosphate N-acetyltransferase: FSDG_01520.
Step 4: N-Acetyl-alpha-D-glucosamine 1-phosphate => UDP-N-acetyl-alpha-D-glucosamine. UTP + N-Acetyl-alpha-D-glucosamine 1-phosphate <=> Diphosphate + UDP-N-acetyl-alpha-D-glucosamine (R00416, EC 2.7.7.23). Catalysed by bifunctional UDP-N-acetylglucosamine pyrophosphorylase / glucosamine-1-phosphate N-acetyltransferase: FSDG_01520.
Step 5: UDP-N-acetyl-alpha-D-glucosamine => UDP-N-acetyl-3-(1-carboxyvinyl)-D-glucosamine. Phosphoenolpyruvate + UDP-N-acetyl-alpha-D-glucosamine <=> UDP-N-acetyl-3-(1-carboxyvinyl)-D-glucosamine + Orthophosphate (R00660, EC 2.5.1.7). Catalysed by UDP-N-acetylglucosamine 1-carboxyvinyltransferase: FSDG_01669.
Step 6: UDP-N-acetyl-3-(1-carboxyvinyl)-D-glucosamine => UDP-N-acetylmuramate. UDP-N-acetylmuramate + NAD+ <=> UDP-N-acetyl-3-(1-carboxyvinyl)-D-glucosamine + NADH + H+ (R03191, EC 1.3.1.98). Catalysed by UDP-N-acetylmuramate dehydrogenase: FSDG_01765. Alternatively: UDP-N-acetylmuramate + NADP+ <=> UDP-N-acetyl-3-(1-carboxyvinyl)-D-glucosamine + NADPH + H+ (R03192, EC 1.3.1.98). Catalysed by UDP-N-acetylmuramate dehydrogenase: FSDG_01765.

CMP-KDO biosynthesis, ribulose-5P => CMP-KDO (module M00063, complete in this genome):
Step 1: D-Ribulose 5-phosphate => D-Arabinose 5-phosphate. D-Arabinose 5-phosphate <=> D-Ribulose 5-phosphate (R01530, EC 5.3.1.13). Catalysed by arabinose-5-phosphate isomerase: FSDG_00560.
Step 2: D-Arabinose 5-phosphate => 3-Deoxy-D-manno-octulosonate 8-phosphate. 3-Deoxy-D-manno-octulosonate 8-phosphate + Orthophosphate <=> Phosphoenolpyruvate + D-Arabinose 5-phosphate + H2O (R03254, EC 2.5.1.55). Catalysed by 2-dehydro-3-deoxyphosphooctonate aldolase (KDO 8-P synthase): FSDG_00235.
Step 3: 3-Deoxy-D-manno-octulosonate 8-phosphate => 3-Deoxy-D-manno-octulosonate. 3-Deoxy-D-manno-octulosonate 8-phosphate + H2O <=> 3-Deoxy-D-manno-octulosonate + Orthophosphate (R03350, EC 3.1.3.45). Catalysed by 3-deoxy-D-manno-octulosonate 8-phosphate phosphatase (KDO 8-P phosphatase): FSDG_02120.
Step 4: 3-Deoxy-D-manno-octulosonate => CMP-3-deoxy-D-manno-octulosonate. CTP + 3-Deoxy-D-manno-octulosonate <=> Diphosphate + CMP-3-deoxy-D-manno-octulosonate (R03351, EC 2.7.7.38). Catalysed by 3-deoxy-manno-octulosonate cytidylyltransferase (CMP-KDO synthetase): FSDG_00925.

UDP-Glc biosynthesis, Glc => UDP-Glc (module M00549, complete in this genome):
Step 1: alpha-D-Glucose => alpha-D-Glucose 6-phosphate. ATP + alpha-D-Glucose <=> ADP + alpha-D-Glucose 6-phosphate (R01786, EC 2.7.1.2). Catalysed by glucokinase: FSDG_00826.
Step 2: alpha-D-Glucose 6-phosphate => D-Glucose 1-phosphate. D-Glucose 1-phosphate <=> alpha-D-Glucose 6-phosphate (R00959, EC 5.4.2.2). Catalysed by phosphoglucomutase: FSDG_00989.
Step 3: D-Glucose 1-phosphate => UDP-glucose. UTP + D-Glucose 1-phosphate <=> Diphosphate + UDP-glucose (R00289, EC 2.7.7.9). Catalysed by UTP--glucose-1-phosphate uridylyltransferase: FSDG_00198.

UDP-Gal biosynthesis, Gal => UDP-Gal (module M00554, complete in this genome):
Step 1: alpha-D-Galactose => alpha-D-Galactose 1-phosphate. ATP + alpha-D-Galactose <=> ADP + alpha-D-Galactose 1-phosphate (R01092, EC 2.7.1.6). Catalysed by galactokinase: FSDG_02243.
Step 2: alpha-D-Galactose 1-phosphate => UDP-alpha-D-galactose. UDP-glucose + alpha-D-Galactose 1-phosphate <=> D-Glucose 1-phosphate + UDP-alpha-D-galactose (R00955, EC 2.7.7.12). Catalysed by UDPglucose--hexose-1-phosphate uridylyltransferase: FSDG_02242.

ADP-LDmanHep biosynthesis, sedoheptulose-7P => ADP-LDmanHep (module M00064, partly present):
Step 1: Sedoheptulose 7-phosphate <=> D-glycero-beta-D-manno-Heptose 7-phosphate (R05645, EC 5.3.1.28). Catalysed by D-sedoheptulose 7-phosphate isomerase: FSDG_01042.
Step 2: D-glycero-beta-D-manno-Heptose 7-phosphate => D-glycero-beta-D-manno-Heptose 1,7-bisphosphate. ATP + D-glycero-beta-D-manno-Heptose 7-phosphate <=> ADP + D-glycero-beta-D-manno-Heptose 1,7-bisphosphate (R05646, EC 2.7.1.167). Catalysed by D-glycero-beta-D-manno-heptose-7-phosphate kinase: FSDG_01433.
Step 3: D-glycero-beta-D-manno-Heptose 1,7-bisphosphate => D-glycero-beta-D-manno-Heptose 1-phosphate. Reaction R05647. No gene is listed for this step.
Step 4: D-glycero-beta-D-manno-Heptose 1-phosphate => ADP-D-glycero-beta-D-manno-heptose. ATP + D-glycero-beta-D-manno-Heptose 1-phosphate <=> Diphosphate + ADP-D-glycero-beta-D-manno-heptose (R05644, EC 2.7.7.70). Catalysed by D-glycero-beta-D-manno-heptose 1-phosphate adenylyltransferase: FSDG_00532.
Step 5: ADP-D-glycero-beta-D-manno-heptose <=> ADP-L-glycero-beta-D-manno-heptose (R05176, EC 5.1.3.20). Catalysed by ADP-L-glycero-D-manno-heptose 6-epimerase: FSDG_01862.

dTDP-L-Rha biosynthesis, Glc-1P => dTDP-L-Rha (module M00793, partly present):
Step 1: D-Glucose 1-phosphate => dTDP-glucose. Reaction R02328. No gene is listed for this step.
Step 2: dTDP-glucose => dTDP-4-oxo-6-deoxy-D-glucose. dTDP-glucose <=> dTDP-4-oxo-6-deoxy-D-glucose + H2O (R06513, EC 4.2.1.46). Catalysed by dTDP-glucose 4,6-dehydratase: FSDG_01889.
Step 3: dTDP-4-oxo-6-deoxy-D-glucose <=> dTDP-4-dehydro-beta-L-rhamnose (R06514, EC 5.1.3.13). Catalysed by dTDP-4-dehydrorhamnose 3,5-epimerase: FSDG_01864.
Step 4: dTDP-4-dehydro-beta-L-rhamnose => dTDP-L-rhamnose. dTDP-L-rhamnose + NADP+ <=> dTDP-4-dehydro-beta-L-rhamnose + NADPH + H+ (R02777, EC 1.1.1.133). Catalysed by dTDP-4-dehydrorhamnose reductase: FSDG_01865.

UDP-GalNAcA biosynthesis, UDP-GlcNAc => UDP-GalNAcA (module M01036, partly present):
Step 1: UDP-N-acetyl-alpha-D-glucosamine => UDP-N-acetyl-2-amino-2-deoxy-D-glucuronate. UDP-N-acetyl-alpha-D-glucosamine + 2 NAD+ + H2O <=> UDP-N-acetyl-2-amino-2-deoxy-D-glucuronate + 2 NADH + 2 H+ (R00421, EC 1.1.1.136). Catalysed by UDP-N-acetyl-D-glucosamine/UDP-N-acetyl-D-galactosamine dehydrogenase: FSDG_01872.
Step 2: UDP-N-acetyl-2-amino-2-deoxy-D-glucuronate <=> UDP-N-acetyl-D-galactosaminuronic acid. Reaction R08706. No gene is listed for this step.
Step 3: From the substrate of step 1: UDP-N-acetyl-alpha-D-glucosamine <=> UDP-N-acetyl-D-galactosamine. Reaction R00418. No gene is listed for this step.
Step 4: UDP-N-acetyl-D-galactosamine => UDP-N-acetyl-D-galactosaminuronic acid. UDP-N-acetyl-D-galactosamine + 2 NAD+ + H2O <=> UDP-N-acetyl-D-galactosaminuronic acid + 2 NADH + 2 H+ (R06894, EC 1.1.1.-). Catalysed by UDP-N-acetyl-D-glucosamine/UDP-N-acetyl-D-galactosamine dehydrogenase: FSDG_01872.

Further reactions:
- UDP-N-acetyl-2-amino-2-deoxy-D-glucuronate => UDP-2-acetamido-2-deoxy-alpha-D-ribo-hex-3-uluronate. UDP-N-acetyl-2-amino-2-deoxy-D-glucuronate + NAD+ <=> UDP-2-acetamido-2-deoxy-alpha-D-ribo-hex-3-uluronate + NADH + H+ (R10140, EC 1.1.1.335). Catalysed by UDP-N-acetyl-2-amino-2-deoxyglucuronate dehydrogenase: FSDG_01878.
- Sedoheptulose 7-phosphate <=> D-glycero-alpha-D-manno-Heptose 7-phosphate (R09769, EC 5.3.1.28). Catalysed by D-sedoheptulose 7-phosphate isomerase: FSDG_01042.
- UDP-glucose <=> UDP-alpha-D-galactose (R00291, EC 5.1.3.2). Catalysed by UDP-glucose 4-epimerase: FSDG_02241.
- D-Glucose 1-phosphate => ADP-glucose. ATP + D-Glucose 1-phosphate <=> Diphosphate + ADP-glucose (R00948, EC 2.7.7.27). Catalysed by glucose-1-phosphate adenylyltransferase: FSDG_00617, FSDG_00618.
- alpha-D-Glucose 6-phosphate <=> D-Fructose 6-phosphate (R13199, EC 5.3.1.9). Catalysed by glucose-6-phosphate isomerase: FSDG_02153.

Modules complete in this genome:
- CMP-KDO biosynthesis, ribulose-5P => CMP-KDO (M00063)
- UDP-Glc biosynthesis, Glc => UDP-Glc (M00549)
- UDP-Gal biosynthesis, Gal => UDP-Gal (M00554)
- UDP-GlcNAc biosynthesis, prokaryotes, Fru-6P => UDP-GlcNAc (M00909)
- UDP-MurNAc biosynthesis, Fru-6P => UDP-MurNAc (M00995)
